SRR9222458.asm1 (Gibbons-Lab/2021_microbiome_course_data): Secondary transporters
Organism: an organism or community that the file does not name
9 reactions and 7 genes.
The model file names no subsystems; reactions are grouped by the subsystem or pathway that their identifiers have in BiGG, VMH, KEGG or MetaCyc, so a group may be only a fragment of its pathway.

- Calcium [cytosol] + Sodium [extracellular space] <=> Calcium [extracellular space] + Sodium [cytosol]. CAt6, encoded by k141_54_79.
- Cellobiose [extracellular space] + H+ [extracellular space] => Cellobiose [cytosol] + H+ [cytosol]. CELBt2, encoded by k141_54_113.
- Beta D-Galactose [extracellular space] + H+ [extracellular space] => Beta D-Galactose [cytosol] + H+ [cytosol]. GALt2_3, encoded by k141_54_113.
- Alpha D-glucose [extracellular space] + H+ [extracellular space] => Alpha D-glucose [cytosol] + H+ [cytosol]. GLCAt2, encoded by k141_54_113.
- H+ [extracellular space] + L-Malate [cytosol] => H+ [cytosol] + L-Malate [extracellular space]. MALt3r, encoded by k141_65_20.
- H+ [extracellular space] + Sodium [extracellular space] => H+ [cytosol] + Sodium [cytosol]. NAt6, encoded by k141_62_59.
- H+ [extracellular space] + D-Sorbitol [extracellular space] => H+ [cytosol] + D-Sorbitol [cytosol]. D sorbitol transport in via proton symport, encoded by k141_54_113 or k141_70_41.
- Uracil [extracellular space] + Xanthine [extracellular space] => Uracil [cytosol] + Xanthine [cytosol]. XANt3, encoded by k141_46_58.
- Sodium [extracellular space] + Phosphate [extracellular space] => Sodium [cytosol] + Phosphate [cytosol]. Major Facilitator(MFS) TCDB:2.A.1.14.6, encoded by k141_65_184.